One subsystem of blankName (JBiaggi/GECKO), a genome-scale metabolic model of Yarrowia lipolytica CLIB122: 54 reactions and 18 genes.

reaction | equation | compartment | EC | gene rule | PMID
squalene epoxidase (NAD) | H+_p+1 [endoplasmic reticulum] + oxygen [endoplasmic reticulum] + NADH [endoplasmic reticulum] + squalene [endoplasmic reticulum] + 10.714 prot_Q6C5R8 [cytoplasm] => H2O [endoplasmic reticulum] + (S)-2,3-epoxysqualene [endoplasmic reticulum] + NAD [endoplasmic reticulum] | several | - | YALI0E15730g | - Closed in the default model.
squalene epoxidase (NADP) | H+_p+1 [endoplasmic reticulum] + NADPH [endoplasmic reticulum] + oxygen [endoplasmic reticulum] + squalene [endoplasmic reticulum] + 10.714 prot_Q6C5R8 [cytoplasm] => NADP(+) [endoplasmic reticulum] + H2O [endoplasmic reticulum] + (S)-2,3-epoxysqualene [endoplasmic reticulum] | several | - | YALI0E15730g | -
C-s24 sterol reductase | H+_p+1 [endoplasmic reticulum] + NADPH [endoplasmic reticulum] + ergosta-5,7,22,24(28)-tetraen-3beta-ol [endoplasmic reticulum] + 10.9904 prot_Q6C8J1 [cytoplasm] => NADP(+) [endoplasmic reticulum] + ergosterol [endoplasmic reticulum] | several | - | YALI0D19206g | -
ergosteryl ester hydrolase (16:1), lipid particle | ergosteryl palmitoleate [lipid particle] + H2O [lipid particle] + 5.42952 prot_Q6C3U6 [cytoplasm] => ergosterol [lipid particle] + H+_p+1 [lipid particle] + palmitoleate [lipid particle] | several | - | YALI0E32035g | -
ergosteryl ester hydrolase (16:1), lipid particle | ergosteryl palmitoleate [lipid particle] + H2O [lipid particle] + 7.07434 prot_Q6C7I7 [cytoplasm] => ergosterol [lipid particle] + H+_p+1 [lipid particle] + palmitoleate [lipid particle] | several | - | YALI0E00528g | -
ergosteryl ester hydrolase (18:1), lipid particle | H2O [lipid particle] + ergosteryl oleate [lipid particle] + 5.39931 prot_Q6C3U6 [cytoplasm] => ergosterol [lipid particle] + H+_p+1 [lipid particle] + oleate [lipid particle] | several | - | YALI0E32035g | -
ergosteryl ester hydrolase (18:1), lipid particle | H2O [lipid particle] + ergosteryl oleate [lipid particle] + 7.04632 prot_Q6C7I7 [cytoplasm] => ergosterol [lipid particle] + H+_p+1 [lipid particle] + oleate [lipid particle] | several | - | YALI0E00528g | -
episteryl ester hydrolase (16:1), lipid particle | H2O [lipid particle] + episteryl palmitoleate [lipid particle] + 7.05215 prot_Q6C7I7 [cytoplasm] => H+_p+1 [lipid particle] + palmitoleate [lipid particle] + episterol [lipid particle] | several | - | YALI0E00528g | -
episteryl ester hydrolase (18:1), lipid particle | H2O [lipid particle] + episteryl oleate [lipid particle] + 7.00394 prot_Q6C7I7 [cytoplasm] => H+_p+1 [lipid particle] + oleate [lipid particle] + episterol [lipid particle] | several | - | YALI0E00528g | -
fecosteryl ester hydrolase (16:1), lipid particle | H2O [lipid particle] + fecosteryl palmitoleate [lipid particle] + 7.10695 prot_Q6C7I7 [cytoplasm] => H+_p+1 [lipid particle] + palmitoleate [lipid particle] + fecosterol [lipid particle] | several | - | YALI0E00528g | -
fecosteryl ester hydrolase (18:1), lipid particle | H2O [lipid particle] + fecosteryl oleate [lipid particle] + 7.07774 prot_Q6C7I7 [cytoplasm] => H+_p+1 [lipid particle] + oleate [lipid particle] + fecosterol [lipid particle] | several | - | YALI0E00528g | -
lanosteryl ester hydrolase (16:1), lipid particle | H2O [lipid particle] + lanosteryl palmitoleate [lipid particle] + 7.42444 prot_Q6C7I7 [cytoplasm] => H+_p+1 [lipid particle] + palmitoleate [lipid particle] + lanosterol [lipid particle] | several | - | YALI0E00528g | -
lanosteryl ester hydrolase (18:1), lipid particle | H2O [lipid particle] + lanosteryl oleate [lipid particle] + 7.35896 prot_Q6C7I7 [cytoplasm] => H+_p+1 [lipid particle] + oleate [lipid particle] + lanosterol [lipid particle] | several | - | YALI0E00528g | -
zymosteryl ester hydrolase (16:1), lipid particle | H2O [lipid particle] + zymosteryl palmitoleate [lipid particle] + 6.96776 prot_Q6C7I7 [cytoplasm] => H+_p+1 [lipid particle] + palmitoleate [lipid particle] + zymosterol [lipid particle] | several | - | YALI0E00528g | -
zymosteryl ester hydrolase (18:1), lipid particle | H2O [lipid particle] + zymosteryl oleate [lipid particle] + 6.94504 prot_Q6C7I7 [cytoplasm] => H+_p+1 [lipid particle] + oleate [lipid particle] + zymosterol [lipid particle] | several | - | YALI0E00528g | -
zymosteryl ester hydrolase (16:1), cell envelope | H2O [cell envelope] + zymosteryl palmitoleate [cell envelope] + 6.96776 prot_Q6C7I7 [cytoplasm] => zymosterol [cell envelope] + palmitoleate [cell envelope] + H+_p+1 [cell envelope] | several | - | YALI0E00528g | -
zymosteryl ester hydrolase (18:1), cell envelope | H2O [cell envelope] + zymosteryl oleate [cell envelope] + 6.94504 prot_Q6C7I7 [cytoplasm] => zymosterol [cell envelope] + oleate [cell envelope] + H+_p+1 [cell envelope] | several | - | YALI0E00528g | -
lanosterol synthase | (S)-2,3-epoxysqualene + 0.782979 prot_Q6C2X2 => lanosterol | cytoplasm | - | YALI0F04378g | -
cytochrome P450 lanosterol 14-alpha-demethylase (NADP) | 2 H+_p+1 + 3 oxygen + 3 NADPH + lanosterol + 1.81189 prot_F2Z6C9 + 1.33843 prot_Q6CFP4 => 4 H2O + formate + 4,4-dimethyl-5alpha-cholesta-8,14,24-trien-3beta-ol + 3 NADP(+) | cytoplasm | - | YALI0D04422g and YALI0B05126g | -
C-14 sterol reductase | H+_p+1 + 4,4-dimethyl-5alpha-cholesta-8,14,24-trien-3beta-ol + NADPH + 0.808975 prot_Q6CDK2 => 14-demethyllanosterol + NADP(+) | cytoplasm | - | YALI0B23298g | -
C-4 sterol methyl oxidase (4,4-dimethylzymosterol) | 3 H+_p+1 + 3 oxygen + 14-demethyllanosterol + 3 NADPH + 0.713969 prot_Q6C231 => 4 H2O + 4beta-methylzymosterol-4alpha-carboxylic acid + 3 NADP(+) | cytoplasm | - | YALI0F11297g | -
C-3 sterol dehydrogenase (4-methylzymosterol) | 4beta-methylzymosterol-4alpha-carboxylic acid + NADP(+) + 9.84722 prot_Q6CB38 => H+_p+1 + 3-dehydro-4-methylzymosterol + NADPH + CO2 | cytoplasm | - | YALI0C22165g | -
squalene synthase | H+_p+1 + NADPH + 2 farnesyl diphosphate + 4.30513 prot_Q9Y753 => 2 diphosphate + NADP(+) + squalene | cytoplasm | - | YALI0A10076g | -
C-3 sterol dehydrogenase | zymosterol intermediate 1c + NADP(+) + 14.4899 prot_Q6CB38 => H+_p+1 + zymosterol intermediate 2 + NADPH + CO2 | cytoplasm | - | YALI0C22165g | -
C-22 sterol desaturase (NADP) | H+_p+1 + oxygen + ergosta-5,7,24(28)-trien-3beta-ol + NADPH + 11.5831 prot_Q6CGM4 => 2 H2O + ergosta-5,7,22,24(28)-tetraen-3beta-ol + NADP(+) | cytoplasm | - | YALI0A18062g | -
C-3 sterol keto reductase (4-methylzymosterol) | H+_p+1 + 3-dehydro-4-methylzymosterol + NADPH + 0.779469 prot_Q6CE88 => 4alpha-methylzymosterol + NADP(+) | cytoplasm | - | YALI0B17644g | -
C-4 methyl sterol oxidase | H+_p+1 + oxygen + 4alpha-methylzymosterol + NADPH + 0.713969 prot_Q6C231 => H2O + zymosterol intermediate 1a + NADP(+) | cytoplasm | - | YALI0F11297g | -
C-4 methyl sterol oxidase | H+_p+1 + oxygen + zymosterol intermediate 1a + NADPH + 0.713969 prot_Q6C231 => 2 H2O + zymosterol intermediate 1b + NADP(+) | cytoplasm | - | YALI0F11297g | -
C-4 methyl sterol oxidase | H+_p+1 + oxygen + zymosterol intermediate 1b + NADPH + 0.713969 prot_Q6C231 => H2O + zymosterol intermediate 1c + NADP(+) | cytoplasm | - | YALI0F11297g | -
C-3 sterol keto reductase (zymosterol) | H+_p+1 + zymosterol intermediate 2 + NADPH + 0.779469 prot_Q6CE88 => zymosterol + NADP(+) | cytoplasm | - | YALI0B17644g | -
S-adenosyl-methionine delta-24-sterol-c-methyltransferase | S-adenosyl-L-methionine + zymosterol + 14.1062 prot_Q6C2D9 => H+_p+1 + S-adenosyl-L-homocysteine + fecosterol | cytoplasm | - | YALI0F08701g | -
C-5 sterol desaturase | H+_p+1 + oxygen + episterol + NADPH + 8.87842 prot_Q6C8C2 => 2 H2O + ergosta-5,7,24(28)-trien-3beta-ol + NADP(+) | cytoplasm | - | YALI0D20878g | -
C-8 sterol isomerase | fecosterol + 0.976027 prot_Q6CEA6 => episterol | cytoplasm | - | YALI0B17204g | -
C-8 sterol isomerase | fecosterol + 4.02243 prot_Q6C3U4 => episterol | cytoplasm | - | YALI0E32065g | -
acyl-CoA:sterol acyltransferase (oleoyl-CoA:episterol), ER membrane | oleoyl-CoA [endoplasmic reticulum membrane] + episterol [endoplasmic reticulum membrane] + 0.138889 prot_Q6C2M6 [cytoplasm] => CoA [endoplasmic reticulum membrane] + episteryl oleate [endoplasmic reticulum membrane] | several | - | YALI0F06578g | -
acyl-CoA:sterol acyltransferase (oleoyl-CoA:episterol), ER membrane (reversible) | CoA [endoplasmic reticulum membrane] + episteryl oleate [endoplasmic reticulum membrane] + 0.0531945 prot_Q6C2M6 [cytoplasm] => oleoyl-CoA [endoplasmic reticulum membrane] + episterol [endoplasmic reticulum membrane] | several | - | YALI0F06578g | -
acyl-CoA:sterol acyltransferase (oleoyl-CoA:ergosterol), ER membrane | oleoyl-CoA [endoplasmic reticulum membrane] + ergosterol [endoplasmic reticulum membrane] + 0.138889 prot_Q6C2M6 [cytoplasm] => CoA [endoplasmic reticulum membrane] + ergosteryl oleate [endoplasmic reticulum membrane] | several | - | YALI0F06578g | -
acyl-CoA:sterol acyltransferase (oleoyl-CoA:ergosterol), ER membrane (reversible) | CoA [endoplasmic reticulum membrane] + ergosteryl oleate [endoplasmic reticulum membrane] + 0.0531945 prot_Q6C2M6 [cytoplasm] => oleoyl-CoA [endoplasmic reticulum membrane] + ergosterol [endoplasmic reticulum membrane] | several | - | YALI0F06578g | -
acyl-CoA:sterol acyltransferase (oleoyl-CoA:fecosterol), ER membrane | oleoyl-CoA [endoplasmic reticulum membrane] + fecosterol [endoplasmic reticulum membrane] + 0.138889 prot_Q6C2M6 [cytoplasm] => CoA [endoplasmic reticulum membrane] + fecosteryl oleate [endoplasmic reticulum membrane] | several | - | YALI0F06578g | -
acyl-CoA:sterol acyltransferase (oleoyl-CoA:fecosterol), ER membrane (reversible) | CoA [endoplasmic reticulum membrane] + fecosteryl oleate [endoplasmic reticulum membrane] + 0.0531945 prot_Q6C2M6 [cytoplasm] => oleoyl-CoA [endoplasmic reticulum membrane] + fecosterol [endoplasmic reticulum membrane] | several | - | YALI0F06578g | -
acyl-CoA:sterol acyltransferase (oleoyl-CoA:lanosterol), ER membrane | oleoyl-CoA [endoplasmic reticulum membrane] + lanosterol [endoplasmic reticulum membrane] + 0.138889 prot_Q6C2M6 [cytoplasm] => CoA [endoplasmic reticulum membrane] + lanosteryl oleate [endoplasmic reticulum membrane] | several | - | YALI0F06578g | -
acyl-CoA:sterol acyltransferase (oleoyl-CoA:lanosterol), ER membrane (reversible) | CoA [endoplasmic reticulum membrane] + lanosteryl oleate [endoplasmic reticulum membrane] + 0.0531945 prot_Q6C2M6 [cytoplasm] => oleoyl-CoA [endoplasmic reticulum membrane] + lanosterol [endoplasmic reticulum membrane] | several | - | YALI0F06578g | -
acyl-CoA:sterol acyltransferase (oleoyl-CoA:zymosterol), ER membrane | oleoyl-CoA [endoplasmic reticulum membrane] + zymosterol [endoplasmic reticulum membrane] + 0.138889 prot_Q6C2M6 [cytoplasm] => CoA [endoplasmic reticulum membrane] + zymosteryl oleate [endoplasmic reticulum membrane] | several | - | YALI0F06578g | -
acyl-CoA:sterol acyltransferase (oleoyl-CoA:zymosterol), ER membrane (reversible) | CoA [endoplasmic reticulum membrane] + zymosteryl oleate [endoplasmic reticulum membrane] + 0.0531945 prot_Q6C2M6 [cytoplasm] => oleoyl-CoA [endoplasmic reticulum membrane] + zymosterol [endoplasmic reticulum membrane] | several | - | YALI0F06578g | -
acyl-CoA:sterol acyltransferase (palmitoleoyl-CoA:zymosterol), ER membrane | zymosterol [endoplasmic reticulum membrane] + palmitoleoyl-CoA [endoplasmic reticulum membrane] + 0.134684 prot_Q6C2M6 [cytoplasm] => CoA [endoplasmic reticulum membrane] + zymosteryl palmitoleate [endoplasmic reticulum membrane] | several | - | YALI0F06578g | -
acyl-CoA:sterol acyltransferase (palmitoleoyl-CoA:zymosterol), ER membrane (reversible) | CoA [endoplasmic reticulum membrane] + zymosteryl palmitoleate [endoplasmic reticulum membrane] + 0.0531945 prot_Q6C2M6 [cytoplasm] => zymosterol [endoplasmic reticulum membrane] + palmitoleoyl-CoA [endoplasmic reticulum membrane] | several | - | YALI0F06578g | -
acyl-CoA:sterol acyltransferase (palmitoleoyl-CoA:episterol), ER membrane | episterol [endoplasmic reticulum membrane] + palmitoleoyl-CoA [endoplasmic reticulum membrane] + 0.134684 prot_Q6C2M6 [cytoplasm] => CoA [endoplasmic reticulum membrane] + episteryl palmitoleate [endoplasmic reticulum membrane] | several | - | YALI0F06578g | -
acyl-CoA:sterol acyltransferase (palmitoleoyl-CoA:episterol), ER membrane (reversible) | CoA [endoplasmic reticulum membrane] + episteryl palmitoleate [endoplasmic reticulum membrane] + 0.0531945 prot_Q6C2M6 [cytoplasm] => episterol [endoplasmic reticulum membrane] + palmitoleoyl-CoA [endoplasmic reticulum membrane] | several | - | YALI0F06578g | -
acyl-CoA:sterol acyltransferase (palmitoleoyl-CoA:ergosterol), ER membrane | ergosterol [endoplasmic reticulum membrane] + palmitoleoyl-CoA [endoplasmic reticulum membrane] + 0.134684 prot_Q6C2M6 [cytoplasm] => CoA [endoplasmic reticulum membrane] + ergosteryl palmitoleate [endoplasmic reticulum membrane] | several | - | YALI0F06578g | -
acyl-CoA:sterol acyltransferase (palmitoleoyl-CoA:ergosterol), ER membrane (reversible) | CoA [endoplasmic reticulum membrane] + ergosteryl palmitoleate [endoplasmic reticulum membrane] + 0.0531945 prot_Q6C2M6 [cytoplasm] => ergosterol [endoplasmic reticulum membrane] + palmitoleoyl-CoA [endoplasmic reticulum membrane] | several | - | YALI0F06578g | -
acyl-CoA:sterol acyltransferase (palmitoleoyl-CoA:fecosterol), ER membrane | fecosterol [endoplasmic reticulum membrane] + palmitoleoyl-CoA [endoplasmic reticulum membrane] + 0.134684 prot_Q6C2M6 [cytoplasm] => CoA [endoplasmic reticulum membrane] + fecosteryl palmitoleate [endoplasmic reticulum membrane] | several | - | YALI0F06578g | -
acyl-CoA:sterol acyltransferase (palmitoleoyl-CoA:fecosterol), ER membrane (reversible) | CoA [endoplasmic reticulum membrane] + fecosteryl palmitoleate [endoplasmic reticulum membrane] + 0.0531945 prot_Q6C2M6 [cytoplasm] => fecosterol [endoplasmic reticulum membrane] + palmitoleoyl-CoA [endoplasmic reticulum membrane] | several | - | YALI0F06578g | -
acyl-CoA:sterol acyltransferase (palmitoleoyl-CoA:lanosterol), ER membrane | lanosterol [endoplasmic reticulum membrane] + palmitoleoyl-CoA [endoplasmic reticulum membrane] + 0.134684 prot_Q6C2M6 [cytoplasm] => CoA [endoplasmic reticulum membrane] + lanosteryl palmitoleate [endoplasmic reticulum membrane] | several | - | YALI0F06578g | -
acyl-CoA:sterol acyltransferase (palmitoleoyl-CoA:lanosterol), ER membrane (reversible) | CoA [endoplasmic reticulum membrane] + lanosteryl palmitoleate [endoplasmic reticulum membrane] + 0.0531945 prot_Q6C2M6 [cytoplasm] => lanosterol [endoplasmic reticulum membrane] + palmitoleoyl-CoA [endoplasmic reticulum membrane] | several | - | YALI0F06578g | -

Genes: YALI0E15730g, YALI0A10076g, YALI0F06578g, YALI0B23298g, YALI0A18062g, YALI0C22165g, YALI0B17644g, YALI0F11297g, YALI0D20878g, YALI0B17204g, YALI0E32065g, YALI0D19206g, YALI0D04422g, YALI0B05126g, YALI0E32035g, YALI0E00528g, YALI0F04378g, YALI0F08701g

Subsystem: Steroid biosynthesis